One subsystem of AGORA2 Escherichia coli O145 H28 str 4865 96, a genome-scale metabolic model of Escherichia coli O145 H28 str 4865 96, version 2.01: 14 reactions and 13 genes.

- D-ribulose 5-phosphate(2-) => 3,4-dihydroxy-2-butanone 4-phosphate + Formate + H+ in the cytosol. 3,4-Dihydroxy-2-butanone-4-phosphate synthase (EC 4.1.99.12), encoded by 1078035.3.2529_6.peg.
- 4-(1-D-Ribitylamino)-5-aminouracil + 3,4-dihydroxy-2-butanone 4-phosphate => 6,7-Dimethyl-8-(1-D-ribityl)lumazine + 2 H2O + phosphate in the cytosol. riboflavin synthase (EC 2.5.1.9), encoded by 1078035.3.3464_8.peg.
- 2 6,7-Dimethyl-8-(1-D-ribityl)lumazine => 4-(1-D-Ribitylamino)-5-aminouracil + Riboflavin in the cytosol. riboflavin synthase (EC 2.5.1.9), encoded by 1078035.3.1581_10.peg.
- ATP + Riboflavin => ADP + FMN + H+ in the cytosol. Riboflavin Kinase (EC 2.7.1.26), encoded by 1078035.3.502_19_17.peg.
- ATP + FMN + H+ => FAD + Diphosphate in the cytosol. FMN Adenylyltransferase (EC 2.7.7.2), encoded by 1078035.3.502_19_17.peg.
- FMN + H+ + NADH => Reduced FMN + NAD+ in the cytosol. FMN reductase (EC 1.5.1.29), encoded by DC23_RS11810.
- 2,5-Diamino-6-(ribosylamino)-4-(3H)-pyrimidinone 5-phosphate + H2O + H+ => 5-Amino-6-(5-phosphoribosylamino)uracil + Ammonium in the cytosol. diaminohydroxyphosphoribosylaminopryrimidine deaminase (25drapp) (EC 3.5.4.26), encoded by 1078035.3.3463_2_5.peg.
- 5-Amino-6-(5-phosphoribosylamino)uracil + H+ + NADPH => 5-Amino-6-(5-phosphoribitylamino)uracil + NADP+ in the cytosol. 5-amino-6-(5-phosphoribosylamino)uracil reductase (EC 1.1.1.193), encoded by 1078035.3.3463_2_5.peg.
- 5-Amino-6-(5-phosphoribitylamino)uracil + H2O => 4-(1-D-Ribitylamino)-5-aminouracil + phosphate in the cytosol. pyrimidine phosphatase (EC 3.1.3.-), no gene assigned.
- 4 Fe2+ + 4 H+ + O2 => 4 Fe3+ + 2 H2O in the cytosol. Ferroxidase (EC 1.16.3.1), encoded by DC23_RS12435.
- GTP + 3 H2O => 2,5-Diamino-6-hydroxy-4-(5-phosphoribosylamino)-pyrimidine + Formate + 2 H+ + Diphosphate in the cytosol. GTP cyclohydrolase II (EC 3.5.4.25), encoded by 1078035.3.5116.peg.
- 2,5-Diamino-6-hydroxy-4-(5-phosphoribosylamino)-pyrimidine + H2O + H+ => 5-Amino-6-(5-phosphoribosylamino)uracil + Ammonium in the cytosol. diaminohydroxyphosphoribosylaminopyrimidine deaminase (EC 3.5.4.26), encoded by DC23_RS10015 and DC23_RS10015.
- ATP + GTP => AMP + Guanosine 3-diphosphate 5-triphosphate + H+ in the cytosol. GTP diphosphokinase (EC 2.7.6.5), encoded by DC23_RS06720 or DC23_RS10590.
- H2O + NMN => phosphate + N-Ribosylnicotinamide in the cytosol. 5-Nucleotidase (dTMP) (EC 3.1.3.35, 3.1.3.5, 3.1.3.89), encoded by DC23_RS09685 or DC23_RS14510.

Subsystem: Vitamin B2 metabolism